A KEGG organism pathway
Organism: Helicobacter cetorum MIT 99-5656 (Prokaryotes > Bacteria > Campylobacterota > Helicobacter)
Projected from a reference pathway through KEGG orthologs, so not all of it need apply to this organism.

[Reaction sequence 1]
1) GTP => Formamidopyrimidine nucleoside triphosphate. GTP + H2O <=> Formamidopyrimidine nucleoside triphosphate (R00428, EC 3.5.4.16). Catalysed by GTP cyclohydrolase IA: folE (HCD_05910); GTP cyclohydrolase I: HCD_06500.
2) Formamidopyrimidine nucleoside triphosphate => 2,5-Diaminopyrimidine nucleoside triphosphate. Formamidopyrimidine nucleoside triphosphate + H2O <=> 2,5-Diaminopyrimidine nucleoside triphosphate + Formate (R05046, EC 3.5.4.16). Catalysed by GTP cyclohydrolase IA: folE; GTP cyclohydrolase I: HCD_06500.
3) 2,5-Diaminopyrimidine nucleoside triphosphate <=> 2,5-Diamino-6-(5'-triphosphoryl-3',4'-trihydroxy-2'-oxopentyl)-amino-4-oxopyrimidine (R05048, EC 3.5.4.16). Catalysed by GTP cyclohydrolase IA: folE; GTP cyclohydrolase I: HCD_06500.
4) 2,5-Diamino-6-(5'-triphosphoryl-3',4'-trihydroxy-2'-oxopentyl)-amino-4-oxopyrimidine => 7,8-Dihydroneopterin 3'-triphosphate. 7,8-Dihydroneopterin 3'-triphosphate + H2O <=> 2,5-Diamino-6-(5'-triphosphoryl-3',4'-trihydroxy-2'-oxopentyl)-amino-4-oxopyrimidine (R04639, EC 3.5.4.16). Catalysed by GTP cyclohydrolase IA: folE; GTP cyclohydrolase I: HCD_06500.
5) 7,8-Dihydroneopterin 3'-triphosphate => 6-Carboxy-5,6,7,8-tetrahydropterin. 7,8-Dihydroneopterin 3'-triphosphate + H2O <=> 6-Carboxy-5,6,7,8-tetrahydropterin + Acetaldehyde + Triphosphate (R09959, EC 4.1.2.50). Catalysed by 6-pyruvoyltetrahydropterin/6-carboxytetrahydropterin synthase: HCD_05930.
6) 6-Carboxy-5,6,7,8-tetrahydropterin => 7-Carboxy-7-carbaguanine. 6-Carboxy-5,6,7,8-tetrahydropterin <=> 7-Carboxy-7-carbaguanine + Ammonia (R10002, EC 4.3.99.3). Catalysed by 7-carboxy-7-deazaguanine synthase: HCD_05935.
7) 7-Carboxy-7-carbaguanine => 7-Cyano-7-carbaguanine. 2 ATP + Ammonia + 7-Carboxy-7-carbaguanine <=> 2 AMP + 2 Diphosphate + 7-Cyano-7-carbaguanine (R09978, EC 6.3.4.20). Catalysed by 7-cyano-7-deazaguanine synthase: HCD_01150.
8) 7-Cyano-7-carbaguanine => 7-Aminomethyl-7-carbaguanine. 7-Aminomethyl-7-carbaguanine + 2 NADP+ <=> 7-Cyano-7-carbaguanine + 2 NADPH + 2 H+ (R07605, EC 1.7.1.13). Catalysed by 7-cyano-7-deazaguanine reductase: HCD_00645.

[Reaction sequence 2]
1) GTP => (8S)-3',8-Cyclo-7,8-dihydroguanosine 5'-triphosphate. GTP + S-Adenosyl-L-methionine + Reduced acceptor <=> (8S)-3',8-Cyclo-7,8-dihydroguanosine 5'-triphosphate + 5'-Deoxyadenosine + L-Methionine + Acceptor (R09394, EC 4.1.99.22). Catalysed by GTP 3',8-cyclase: moaA (HCD_06940).
2) (8S)-3',8-Cyclo-7,8-dihydroguanosine 5'-triphosphate => Precursor Z. (8S)-3',8-Cyclo-7,8-dihydroguanosine 5'-triphosphate + H2O <=> Precursor Z + Diphosphate (R11372, EC 4.6.1.17). Catalysed by cyclic pyranopterin monophosphate synthase: moaC (HCD_05640).
3) Precursor Z => Molybdopterin. Precursor Z + 2 Thiocarboxy-[sulfur-carrier protein] <=> Molybdopterin + 2 Sulfur-carrier protein (R09395, EC 2.8.1.12). Catalysed by molybdopterin synthase catalytic subunit: HCD_05650.
4) Molybdopterin => Adenylated molybdopterin. ATP + Molybdopterin <=> Diphosphate + Adenylated molybdopterin (R09726, EC 2.7.7.75). Catalysed by molybdopterin adenylyltransferase: mogA (HCD_05645).
5) Adenylated molybdopterin => Molybdoenzyme molybdenum cofactor. Adenylated molybdopterin + Molybdate <=> Molybdoenzyme molybdenum cofactor + AMP + H2O (R09735, EC 2.10.1.1). Catalysed by molybdopterin molybdotransferase: HCD_05660, HCD_03070.

[Reaction sequence 3 (genes listed for only part of it)]
1) GTP => Formamidopyrimidine nucleoside triphosphate. Reaction R00428 (folE, HCD_06500), as in step 1 of reaction sequence 1.
2) Formamidopyrimidine nucleoside triphosphate => 2,5-Diaminopyrimidine nucleoside triphosphate. Reaction R05046 (folE, HCD_06500), as in step 2 of reaction sequence 1.
3) 2,5-Diaminopyrimidine nucleoside triphosphate => 2,5-Diamino-6-(5'-triphosphoryl-3',4'-trihydroxy-2'-oxopentyl)-amino-4-oxopyrimidine. Reaction R05048 (folE, HCD_06500), as in step 3 of reaction sequence 1.
4) 2,5-Diamino-6-(5'-triphosphoryl-3',4'-trihydroxy-2'-oxopentyl)-amino-4-oxopyrimidine => 7,8-Dihydroneopterin 3'-triphosphate. Reaction R04639 (folE, HCD_06500), as in step 4 of reaction sequence 1.
5) 7,8-Dihydroneopterin 3'-triphosphate => Dihydroneopterin phosphate. Reaction R04638. No gene is listed for this step.
6) Dihydroneopterin phosphate => 7,8-Dihydroneopterin. Reaction R04621. No gene is listed for this step.
7) 7,8-Dihydroneopterin => 6-(Hydroxymethyl)-7,8-dihydropterin. 7,8-Dihydroneopterin <=> Glycolaldehyde + 6-(Hydroxymethyl)-7,8-dihydropterin (R03504, EC 4.1.2.25). Catalysed by 7,8-dihydroneopterin aldolase/epimerase/oxygenase: HCD_04510.
8) 6-(Hydroxymethyl)-7,8-dihydropterin => 6-Hydroxymethyl-7,8-dihydropterin diphosphate. ATP + 6-(Hydroxymethyl)-7,8-dihydropterin <=> AMP + 6-Hydroxymethyl-7,8-dihydropterin diphosphate (R03503, EC 2.7.6.3). Catalysed by 2-amino-4-hydroxy-6-hydroxymethyldihydropteridine diphosphokinase: HCD_06145.
9) From the product of step 7: 6-(Hydroxymethyl)-7,8-dihydropterin => Dihydropteroate. 6-(Hydroxymethyl)-7,8-dihydropterin + 4-Aminobenzoate <=> Dihydropteroate + H2O (R03066, EC 2.5.1.15). Catalysed by dihydropteroate synthase: HCD_07735.
10) From the product of step 8: 6-Hydroxymethyl-7,8-dihydropterin diphosphate => Dihydropteroate. 6-Hydroxymethyl-7,8-dihydropterin diphosphate + 4-Aminobenzoate <=> Diphosphate + Dihydropteroate (R03067, EC 2.5.1.15). Catalysed by dihydropteroate synthase: HCD_07735.
11) Dihydropteroate => Dihydrofolate. ATP + Dihydropteroate + L-Glutamate <=> ADP + Orthophosphate + Dihydrofolate (R02237, EC 6.3.2.12, 6.3.2.17). Catalysed by dihydrofolate synthase / folylpolyglutamate synthase: HCD_03850.
12) Dihydrofolate <=> Tetrahydrofolate. Reaction R00936 or R00939. No gene is listed for this step.

[Further reactions]
- GTP => 2,5-Diamino-6-(5-phospho-D-ribosylamino)pyrimidin-4(3H)-one. GTP + 4 H2O <=> Formate + 2,5-Diamino-6-(5-phospho-D-ribosylamino)pyrimidin-4(3H)-one + 2 Orthophosphate (R00425, EC 3.5.4.25). Catalysed by GTP cyclohydrolase II: ribA (HCD_05665); 3,4-dihydroxy 2-butanone 4-phosphate synthase / GTP cyclohydrolase II: HCD_05675.
- 7,8-Dihydroneopterin 3'-triphosphate => 6-Pyruvoyltetrahydropterin. 7,8-Dihydroneopterin 3'-triphosphate <=> 6-Pyruvoyltetrahydropterin + Triphosphate (R04286, EC 4.2.3.12). Catalysed by 6-pyruvoyltetrahydropterin/6-carboxytetrahydropterin synthase: HCD_05930.
- 7,8-Dihydroneopterin => 7,8-Dihydroxanthopterin. 7,8-Dihydroneopterin + Oxygen <=> 7,8-Dihydroxanthopterin + Formate + Glycolaldehyde (R11037, EC 1.13.11.81). Catalysed by 7,8-dihydroneopterin aldolase/epimerase/oxygenase: HCD_04510.
- 7,8-Dihydroneopterin <=> 7,8-Dihydromonapterin (R11073, EC 5.1.99.8). Catalysed by 7,8-dihydroneopterin aldolase/epimerase/oxygenase: HCD_04510.
- Tetrahydrofolate <=> THF-L-glutamate. ATP + Tetrahydrofolate + L-Glutamate <=> ADP + Orthophosphate + THF-L-glutamate (R00942, EC 6.3.2.17). Catalysed by dihydrofolate synthase / folylpolyglutamate synthase: HCD_03850.
- Molybdoenzyme molybdenum cofactor => Guanylyl molybdenum cofactor. Molybdoenzyme molybdenum cofactor + GTP <=> Guanylyl molybdenum cofactor + Diphosphate (R11581, EC 2.7.7.77). Catalysed by molybdenum cofactor guanylyltransferase: HCD_06945.
- Chorismate => 4-Amino-4-deoxychorismate. Chorismate + L-Glutamine <=> 4-Amino-4-deoxychorismate + L-Glutamate (R01716, EC 2.6.1.85). Catalysed by para-aminobenzoate synthetase / 4-amino-4-deoxychorismate lyase: HCD_07065.
- 4-Amino-4-deoxychorismate => 4-Aminobenzoate. 4-Amino-4-deoxychorismate <=> 4-Aminobenzoate + Pyruvate (R05553, EC 4.1.3.38). Catalysed by para-aminobenzoate synthetase / 4-amino-4-deoxychorismate lyase: HCD_07065.
- THF-polyglutamate <=> THF-polyglutamate. ATP + THF-polyglutamate(n) + L-Glutamate <=> ADP + Orthophosphate + THF-polyglutamate(n+1) (R04241, EC 6.3.2.17). Catalysed by dihydrofolate synthase / folylpolyglutamate synthase: HCD_03850.

Name of this pathway: Folate biosynthesis - Helicobacter cetorum MIT 99-5656
KEGG pathway hcm00790
Class: Metabolism > Metabolism of cofactors and vitamins

[Modules complete in this genome]
- Molybdenum cofactor biosynthesis, GTP => molybdenum cofactor (M00880)
- PreQ1 biosynthesis, GTP => 7-Aminomethyl-7-deazaguanine (M00988)
